Exchange and demand reactions in Lactiplantibacillus plantarum
Subsystem of Lactobacillus plantarum strain Nizo3400 (Tjmoutinho/Lactobacillus), a genome-scale metabolic model of Lactiplantibacillus plantarum. It holds 101 reactions.

Boundary reactions, extracellular, both ways: H+; L-methionine R-oxide; Pb; Glycine; L-alanylglycine; ala-L-Thr-L; ala-L-glu-L; Salicin; Cd2+; GLUM; D-Fructose; Glycerol-3-phosphate; H2O; L-Glutamate; Na+; Cu2+; D-Mannitol; Cys-Gly; GLCN; NH3; Fe2+; Maltose; Glycerol; Gly-Met; Phosphate; L-Methionine; Choline sulfate; Zn2+; Choline; ala-L-asp-L; Sucrose; Dulcose; Gly-Phe; D-Serine; L-Serine; Xylose; Ferrichrome; D-Methionine; N-Acetyl-D-glucosamine; Butyro-betaine; Gly-Cys; Ursin; XAN; Gly-Gln; Allantoin; Riboflavin; Sorbitol; D-Alanine; Cytosine; Mg; L-Malate; D-Mannose; Thiamin; L-Lactate; L-Lysine; BET; Gly-Tyr; fe3; Mn2+; Co2+; ARSENOBETAINE; L-Methionine S-oxide; 2-Oxoglutarate; Hg2+; Ala-Leu; gly-asp-L; D-Glucose; Citrate; Succinate; TRHL; D-Ribose; HYXN; crotonobetaine; gly-pro-L; Gly-Leu; BIOT; O2; gly-glu-L; Ala-Gln; Uracil; L-Glutamine; met-L-ala-L; gly-asn-L; K+; Ala-His; CELB; CO2; Menaquinone 7; PAN; Ca2+; Heme; Lanosterol; L-Valine; Cl-; Folate; L-Tryptophan; Spermidine; L-Isoleucine; ocdca; Sulfate.

Boundary reactions, cytosol, both ways: Biomass.